bile acids deconjugation in an organism or community that the file does not name
Subsystem of Coproplasma_avistercoris_corn_gapFilled_adapted (ParkinsonLab/Chicken_microbiome), a genome-scale metabolic model of an organism or community that the file does not name. It holds 4 reactions and 1 gene.

1. Glycochenodeoxycholate amidohydrolase (rxn02795_c0), EC 3.5.1.24
   H2O + Glycochenodeoxycholate → Glycine + Chenodiol  (extracellular space)
   Genes: k141_521_632_1555
   KEGG R03975; MetaNetX MNXR108562

2. Glycodeoxycholate amidohydrolase (rxn03094_c0), EC 3.5.1.24
   H2O + Glycodeoxycholate ⇌ Glycine + Deoxycholate  (cytosol)
   Genes: k141_521_632_1555
   KEGG R04486; MetaNetX MNXR108918

3. Taurodeoxycholate amidohydrolase (rxn03095_c0), EC 3.5.1.24
   H2O + Taurodeoxycholate ⇌ Deoxycholate + Taurine  (cytosol)
   KEGG R04487; MetaNetX MNXR108919

4. Glycocholate amidohydrolase (rxn04068_c0), EC 3.5.1.24
   H2O + Glycocholate → Glycine + Cholate  (extracellular space)
   Genes: k141_521_632_1555
   KEGG R05835; MetaNetX MNXR109872